Cofactor and Prosthetic Group Biosynthesis in an organism or community that the file does not name (part 2 of 2)
Subsystem of iETEC_1333 (pascalaldo/bigg_models_data), a genome-scale metabolic model of an organism or community that the file does not name. It holds 227 reactions and 178 genes.
The model file names no subsystems; reactions are grouped by the subsystem or pathway that their identifiers have in BiGG, VMH, KEGG or MetaCyc, so a group may be only a fragment of its pathway.

110. protoporphyrinogen oxidase (aerobic), EC 1.3.3.4
   1.5 O2 + Protoporphyrinogen IX → 3 H2O + Protoporphyrin  (cytosol)
   Genes: ETEC_4125

111. protoporphyrinogen oxidase (anaerobic), EC 1.3.3.4
   3 Fumarate + Protoporphyrinogen IX → Protoporphyrin + 3 Succinate  (cytosol)
   Genes: ETEC_4125

112. Oxygen Independent coproporphyrinogen-III oxidase, EC 1.3.98.3, 1.3.99.22
   2 S-Adenosyl-L-methionine + Coproporphyrinogen III → 2 CO2 + 2 5'-Deoxyadenosine + 2 L-Methionine + Protoporphyrinogen IX  (cytosol)
   Genes: ETEC_4136

113. O-Phospho-4-hydroxy-L-threonine:2-oxoglutarate aminotransferase, EC 2.6.1.52
   L-Glutamate + 2-Oxo-3-hydroxy-4-phosphobutanoate ⇌ 2-Oxoglutarate + O-Phospho-4-hydroxy-L-threonine  (cytosol)
   Genes: ETEC_0975

114. 2-succinyl-5-enolpyruvyl-6-hydroxy-3-cyclohexene-1-carboxylate synthase, EC 2.2.1.9
   2-Oxoglutarate + H+ + Isochorismate → 2-succinyl-5-enolpyruvyl-6-hydroxy-3-cyclohexene-1-carboxylate + CO2  (cytosol)
   Genes: ETEC_2399

115. 2-succinyl-6-hydroxy-2,4-cyclohexadiene 1-carboxylate synthase, EC 4.2.99.20
   2-succinyl-5-enolpyruvyl-6-hydroxy-3-cyclohexene-1-carboxylate → 2-Succinyl-6-hydroxy-2,4-cyclohexadiene-1-carboxylate + Pyruvate  (cytosol)
   Genes: ETEC_2398

116. O-succinylbenzoate-CoA synthase, EC 4.2.1.113
   2-Succinyl-6-hydroxy-2,4-cyclohexadiene-1-carboxylate → H2O + o-Succinylbenzoate  (cytosol)
   Genes: ETEC_2396

117. o-succinylbenzoate-CoA ligase, EC 6.2.1.26
   ATP + Coenzyme A + o-Succinylbenzoate → AMP + Diphosphate + O-Succinylbenzoyl-CoA  (cytosol)
   Genes: ETEC_2395

118. 1,4-dihydroxy-2-napthoyl-CoA synthase
   H+ + O-Succinylbenzoyl-CoA → 1,4-dihydroxy-2-napthoyl-CoA + H2O  (cytosol)
   Genes: ETEC_2397

119. 1,4-dihydroxy-2-napthoyl-CoA thioesterase
   1,4-dihydroxy-2-napthoyl-CoA + H2O → Coenzyme A + 1,4-Dihydroxy-2-naphthoate + H+  (cytosol)
   Genes: ETEC_0747

120. naphthoate synthase, EC 4.1.3.36
   O-Succinylbenzoyl-CoA → Coenzyme A + 1,4-Dihydroxy-2-naphthoate  (cytosol)
   Genes: ETEC_2397

121. 4-Hydroxy-L-threonine synthase, EC 4.2.3, 4.2.3.1
   H2O + O-Phospho-4-hydroxy-L-threonine → 4-Hydroxy-L-threonine + Phosphate  (cytosol)
   Genes: ETEC_0004

122. 4-Hydroxy-L-threonine kinase, EC 2.7.1
   4-Hydroxy-L-threonine + ATP → ADP + H+ + O-Phospho-4-hydroxy-L-threonine  (cytosol)
   Genes: ETEC_0003

123. 4-amino-2-methyl-5-phosphomethylpyrimidine synthetase
   5-amino-1-(5-phospho-D-ribosyl)imidazole + H2O + Nicotinamide adenine dinucleotide → 4-Amino-2-methyl-5-phosphomethylpyrimidine + 2 Formate + 3 H+ + Nicotinamide adenine dinucleotide - reduced  (cytosol)
   Genes: ETEC_4254

124. phosphomethylpyrimidine kinase, EC 2.7.4.7
   4-Amino-2-methyl-5-phosphomethylpyrimidine + ATP → 2-Methyl-4-amino-5-hydroxymethylpyrimidine diphosphate + ADP  (cytosol)
   Genes: ETEC_2242

125. 2-Methyl-4-amino-5-hydroxymethylpyrimidine diphosphatase
   2-Methyl-4-amino-5-hydroxymethylpyrimidine diphosphate + H2O → 4-Amino-2-methyl-5-phosphomethylpyrimidine + H+ + Phosphate  (cytosol)
   Genes: ETEC_0499 or ETEC_1258

126. aspartate 1-decarboxylase, EC 4.1.1.11, 4.1.1.15
   L-Aspartate + H+ → beta-Alanine + CO2  (cytosol)
   Genes: ETEC_0127

127. pantothenate synthase, EC 6.3.2.1
   beta-Alanine + ATP + (R)-Pantoate → AMP + H+ + (R)-Pantothenate + Diphosphate  (cytosol)
   Genes: ETEC_0129

128. pantothenate kinase, EC 2.7.1.33
   ATP + (R)-Pantothenate → D-4'-Phosphopantothenate + ADP + H+  (cytosol)
   Genes: ETEC_4238

129. phosphopantothenate-cysteine ligase, EC 6.3.2.5
   D-4'-Phosphopantothenate + CTP + L-Cysteine → N-((R)-4-Phosphopantothenoyl)-L-cysteine + CMP + H+ + Diphosphate  (cytosol)
   Genes: ETEC_3880

130. phosphopantothenoylcysteine decarboxylase, EC 4.1.1.36
   N-((R)-4-Phosphopantothenoyl)-L-cysteine + H+ → CO2 + Pantetheine 4'-phosphate  (cytosol)
   Genes: ETEC_3880

131. pantetheine-phosphate adenylyltransferase, EC 2.7.7.3
   ATP + H+ + Pantetheine 4'-phosphate → Dephospho-CoA + Diphosphate  (cytosol)
   Genes: ETEC_3875

132. dephospho-CoA kinase, EC 2.7.1.24
   ATP + Dephospho-CoA → ADP + Coenzyme A + H+  (cytosol)
   Genes: ETEC_0100

133. triphosphoribosyl-dephospho-CoA synthase, EC 2.4.2.52
   ATP + Dephospho-CoA → 2'-(5''-triphosphoribosyl)-3'-dephospho-CoA + Adenine  (cytosol)
   Genes: ETEC_0642

134. L-aspartate oxidase
   L-Aspartate + Ubiquinone-8 → H+ + Iminoaspartate + Ubiquinol-8  (cytosol)
   Genes: ETEC_2787

135. quinolinate synthase, EC 2.5.1.72
   Dihydroxyacetone phosphate + Iminoaspartate → 2 H2O + Phosphate + Quinolinate  (cytosol)
   Genes: ETEC_0754

136. nicotinate-nucleotide diphosphorylase (carboxylating), EC 2.4.2.19
   2 H+ + 5-Phospho-alpha-D-ribose 1-diphosphate + Quinolinate → CO2 + Nicotinate D-ribonucleotide + Diphosphate  (cytosol)
   Genes: ETEC_0105

137. Nicotinate-nucleotide dimethylbenzimidazole phosphoribosyltransferase, EC 2.4.2.21
   5,6-Dimethylbenzimidazole + Nicotinate D-ribonucleotide → N1-(5-Phospho-alpha-D-ribosyl)-5,6-dimethylbenzimidazole + H+ + Nicotinate  (cytosol)
   Genes: ETEC_2101

138. alpha-ribazole 5-phosphate phosphatase, EC 3.1.3.73
   N1-(5-Phospho-alpha-D-ribosyl)-5,6-dimethylbenzimidazole + H2O → Phosphate + N1-(alpha-D-ribosyl)-5,6-dimethylbenzimidazole  (cytosol)
   Genes: ETEC_0666

139. Adenosylcobalamin 5'-phosphate synthase, EC 2.7.8.26
   Adenosine-GDP-cobinamide + N1-(alpha-D-ribosyl)-5,6-dimethylbenzimidazole → Adenosylcobalamin + GMP + H+  (cytosol)
   Genes: ETEC_2102

140. cob(I)alamin adenosyltransferase, EC 2.5.1.17
   ATP + Cob(I)alamin + H+ ⇌ Adenosylcobalamin + Inorganic triphosphate  (cytosol)
   Genes: ETEC_1372

141. Cobinamide adenyltransferase, EC 2.5.1.17
   ATP + Cobinamide + H+ ⇌ Adenosyl cobinamide + Inorganic triphosphate  (cytosol)
   Genes: ETEC_1372

142. Adenosyl cobinamide kinase, EC 2.7.1.156
   Adenosyl cobinamide + ATP → Adenosyl cobinamide phosphate + ADP + H+  (cytosol)
   Genes: ETEC_2103

143. Adenosyl cobinamide phosphate guanyltransferase, EC 2.7.7.62
   Adenosyl cobinamide phosphate + GTP + H+ → Adenosine-GDP-cobinamide + Diphosphate  (cytosol)
   Genes: ETEC_2103

144. Adenosylcobalamin phosphate synthase
   N1-(5-Phospho-alpha-D-ribosyl)-5,6-dimethylbenzimidazole + Adenosine-GDP-cobinamide → Adenosylcobalamin-phosphate + GMP + H+  (cytosol)
   Genes: ETEC_2102

145. Adenosylcobalamin phosphate phosphatase
   Adenosylcobalamin-phosphate [cytosol] + H2O [periplasm] → Adenosylcobalamin [cytosol] + Phosphate [periplasm]
   Genes: ETEC_0666

146. nicotinic acid mononucleotide pyrophosphorylase, EC 6.3.4.21
   ATP + H2O + Nicotinate + 5-Phospho-alpha-D-ribose 1-diphosphate → ADP + Nicotinate D-ribonucleotide + Phosphate + Diphosphate  (cytosol)
   Genes: ETEC_0999

147. L-aspartate oxidase, EC 1.5.99
   L-Aspartate + Fumarate → H+ + Iminoaspartate + Succinate  (cytosol)
   Genes: ETEC_2787

148. L-aspartate oxidase, EC 1.4.3.16
   L-Aspartate + O2 → Hydrogen peroxide + H+ + Iminoaspartate  (cytosol)
   Genes: ETEC_2787

149. Chorismate pyruvate lyase, EC 4.1.3.40
   chorismate → 4-Hydroxybenzoate + Pyruvate  (cytosol)
   Genes: ETEC_4294

150. cyclic pyranopterin monophosphate synthase, EC 4.1.99.18
   GTP + H2O → cyclic pyranopterin monophosphate + Diphosphate  (cytosol)
   Genes: ETEC_0846 and ETEC_0848

151. 3,4-Dihydroxy-2-butanone-4-phosphate synthase, EC 4.1.99.12
   D-Ribulose 5-phosphate → 3,4-dihydroxy-2-butanone 4-phosphate + Formate + H+  (cytosol)
   Genes: ETEC_3313

152. riboflavin synthase, EC 2.5.1.78, 2.5.1.9
   4-(1-D-Ribitylamino)-5-aminouracil + 3,4-dihydroxy-2-butanone 4-phosphate → 6,7-Dimethyl-8-(1-D-ribityl)lumazine + 2 H2O + Phosphate  (cytosol)
   Genes: ETEC_1697

153. riboflavin synthase, EC 2.5.1.9
   2 6,7-Dimethyl-8-(1-D-ribityl)lumazine → 4-(1-D-Ribitylamino)-5-aminouracil + Riboflavin  (cytosol)
   Genes: ETEC_0468

154. flavin reductase, EC 1.5.1.30, 1.5.1.41
   H+ + Nicotinamide adenine dinucleotide phosphate - reduced + Riboflavin → Nicotinamide adenine dinucleotide phosphate + Reduced riboflavin  (cytosol)
   Genes: ETEC_4119 or (ETEC_2956 and ETEC_2957)

155. flavin reductase (NAD), EC 1.5.1.36, 1.5.1.41
   H+ + Nicotinamide adenine dinucleotide - reduced + Riboflavin → Nicotinamide adenine dinucleotide + Reduced riboflavin  (cytosol)
   Genes: ETEC_4119

156. riboflavin kinase, EC 2.7.1.26
   ATP + Riboflavin → ADP + FMN + H+  (cytosol)
   Genes: ETEC_0025

157. FMN adenylyltransferase, EC 2.7.7.2
   ATP + FMN + H+ → Flavin adenine dinucleotide oxidized + Diphosphate  (cytosol)
   Genes: ETEC_0025

158. FMN reductase, EC 1.5.1.-, 1.5.1.36, 1.5.1.39
   FMN + H+ + Nicotinamide adenine dinucleotide - reduced → Reduced FMN + Nicotinamide adenine dinucleotide  (cytosol)
   Genes: ETEC_1005 or ETEC_4119

159. FMN reductase, EC 1.5.1.-, 1.5.1.38, 1.5.1.39
   FMN + H+ + Nicotinamide adenine dinucleotide phosphate - reduced → Reduced FMN + Nicotinamide adenine dinucleotide phosphate  (cytosol)
   Genes: ETEC_4119 or ETEC_1005 or (ETEC_2956 and ETEC_2957)

160. 2,3-dihydroxybenzoylserine hydrolase
   2,3-dihydroxybenzoylserine + H2O → 2,3-Dihydroxybenzoate + L-Serine  (cytosol)

161. 2,3-dihydro-2,3-dihydroxybenzoate dehydrogenase, EC 1.3.1.28
   2,3-Dihydro-2,3-dihydroxybenzoate + Nicotinamide adenine dinucleotide ⇌ 2,3-Dihydroxybenzoate + H+ + Nicotinamide adenine dinucleotide - reduced  (cytosol)
   Genes: ETEC_0626

162. 2,3-dihydroxybenzoate adenylate synthase, EC 2.7.7.58
   2,3-Dihydroxybenzoate + ATP + H+ → (2,3-Dihydroxybenzoyl)adenylate + Diphosphate  (cytosol)
   Genes: ETEC_0624

163. enterochelin synthase
   3 (2,3-Dihydroxybenzoyl)adenylate + 3 L-seryl-AMP → 6 AMP + Enterochelin + 9 H+  (cytosol)
   Genes: ETEC_0612

164. (L-seryl)adenylate synthase
   ATP + H+ + L-Serine ⇌ Diphosphate + L-seryl-AMP  (cytosol)
   Genes: ETEC_0616

165. Erythrose 4-phosphate dehydrogenase, EC 1.2.1.72
   D-Erythrose 4-phosphate + H2O + Nicotinamide adenine dinucleotide ⇌ 4-Phospho-D-erythronate + 2 H+ + Nicotinamide adenine dinucleotide - reduced  (cytosol)
   Genes: ETEC_3119 or ETEC_1811

166. Erythronate 4-phosphate (4per) dehydrogenase, EC 1.1.1.290
   4-Phospho-D-erythronate + Nicotinamide adenine dinucleotide ⇌ H+ + Nicotinamide adenine dinucleotide - reduced + 2-Oxo-3-hydroxy-4-phosphobutanoate  (cytosol)
   Genes: ETEC_2456

167. FAD reductase, EC 1.5.1.36, 1.5.1.37, 1.5.1.45
   Flavin adenine dinucleotide oxidized + H+ + Nicotinamide adenine dinucleotide - reduced → Flavin adenine dinucleotide reduced + Nicotinamide adenine dinucleotide  (cytosol)
   Genes: ETEC_4119

168. FAD reductase, EC 1.5.1.30, 1.5.1.45
   Flavin adenine dinucleotide oxidized + H+ + Nicotinamide adenine dinucleotide phosphate - reduced → Flavin adenine dinucleotide reduced + Nicotinamide adenine dinucleotide phosphate  (cytosol)
   Genes: ETEC_2956 and ETEC_2957

169. GDP diphosphokinase, EC 2.7.6.5
   ATP + GDP → AMP + H+ + Guanosine 3',5'-bis(diphosphate)  (cytosol)
   Genes: ETEC_2974 or ETEC_3891

170. guanosine-3',5'-bis(diphosphate) 3'-diphosphatase, EC 3.1.7.2
   H2O + Guanosine 3',5'-bis(diphosphate) → GDP + Diphosphate  (cytosol)
   Genes: ETEC_3891

171. glutathione hydralase (periplasmic), EC 3.4.19, 3.4.19.13
   Reduced glutathione + H2O → Cys-Gly + L-Glutamate  (periplasm)
   Genes: ETEC_3693

172. GTP cyclohydrolase I, EC 3.5.4.16
   GTP + H2O → 2-Amino-4-hydroxy-6-(erythro-1,2,3-trihydroxypropyl)dihydropteridine triphosphate + Formate + H+  (cytosol)
   Genes: ETEC_2288

173. 6-carboxy-5,6,7,8-tetrahydropterin synthase, EC 4.1.2.50
   2-Amino-4-hydroxy-6-(erythro-1,2,3-trihydroxypropyl)dihydropteridine triphosphate + H2O → Acetaldehyde + 6-carboxy-5,6,7,8-tetrahydropterin + H+ + Inorganic triphosphate  (cytosol)
   Genes: ETEC_2958

174. 7-deaza-7-carboxyguanine synthase, EC 4.3.99.3
   6-carboxy-5,6,7,8-tetrahydropterin + H+ → 7-deaza-7-carboxyguanine + Ammonium  (cytosol)

175. 7-cyano-7-carbaguanine synthase, EC 6.3.4.20
   ATP + 7-deaza-7-carboxyguanine + Ammonium → ADP + H2O + H+ + Phosphate + 7-cyano-7-carbaguanine  (cytosol)
   Genes: ETEC_0497

176. 7-cyano-7-deazaguanine reductase, EC 1.7.1.13
   3 H+ + 2 Nicotinamide adenine dinucleotide phosphate - reduced + 7-cyano-7-carbaguanine → 2 Nicotinamide adenine dinucleotide phosphate + 7-aminomethyl-7-deazaguanine  (cytosol)
   Genes: ETEC_2984

177. dihydroneopterin triphosphate 2'-epimerase, EC 5.1.99.
   2-Amino-4-hydroxy-6-(erythro-1,2,3-trihydroxypropyl)dihydropteridine triphosphate ⇌ dihydromonapterin-triphosphate  (cytosol)
   Genes: ETEC_2438

178. Dihydroneopterin triphosphate pyrophosphatase, EC 3.6.1.67
   2-Amino-4-hydroxy-6-(erythro-1,2,3-trihydroxypropyl)dihydropteridine triphosphate + H2O → Dihydroneopterin monophosphate + H+ + Diphosphate  (cytosol)
   Genes: ETEC_0097 or ETEC_1898

179. Dihydroneopterin monophosphate dephosphorylase, EC 3.6.1, 3.6.1.-
   Dihydroneopterin monophosphate + H2O → Dihydroneopterin + Phosphate  (cytosol)

180. dihydroneopterin aldolase reversible, EC 4.1.2.25
   Dihydroneopterin ⇌ 6-hydroxymethyl dihydropterin + Glycolaldehyde  (cytosol)
   Genes: ETEC_3329

181. 6-hydroxymethyl-dihydropterin pyrophosphokinase, EC 2.7.6.3
   6-hydroxymethyl dihydropterin + ATP → 6-hydroxymethyl-dihydropterin pyrophosphate + AMP + H+  (cytosol)
   Genes: ETEC_0138

182. Dihydroneopterin epimerase
   Dihydroneopterin ⇌ Dihydromonapterin  (cytosol)
   Genes: ETEC_3329

183. Dihydromonapterin reductase
   Dihydromonapterin + H+ + Nicotinamide adenine dinucleotide phosphate - reduced → Nicotinamide adenine dinucleotide phosphate + Tetrahydromonapterin  (cytosol)
   Genes: ETEC_1640

184. GTP cyclohydrolase II (25drapp), EC 3.5.4.25
   GTP + 3 H2O → 2,5-Diamino-6-(ribosylamino)-4-(3H)-pyrimidinone 5'-phosphate + Formate + 2 H+ + Diphosphate  (cytosol)
   Genes: ETEC_1381

185. diaminohydroxyphosphoribosylaminopryrimidine deaminase (25drapp), EC 3.5.4.26
   2,5-Diamino-6-(ribosylamino)-4-(3H)-pyrimidinone 5'-phosphate + H2O + H+ → 5-Amino-6-(5'-phosphoribosylamino)uracil + Ammonium  (cytosol)
   Genes: ETEC_0467

186. 5-amino-6-(5-phosphoribosylamino)uracil reductase, EC 1.1.1.193
   5-Amino-6-(5'-phosphoribosylamino)uracil + H+ + Nicotinamide adenine dinucleotide phosphate - reduced → 5-Amino-6-(5'-phosphoribitylamino)uracil + Nicotinamide adenine dinucleotide phosphate  (cytosol)
   Genes: ETEC_0467

187. pyrimidine phosphatase, EC 3.1.3.-, 3.1.3.104
   5-Amino-6-(5'-phosphoribitylamino)uracil + H2O → 4-(1-D-Ribitylamino)-5-aminouracil + Phosphate  (cytosol)

188. GTP diphosphokinase, EC 2.7.6.5
   ATP + GTP → AMP + Guanosine 3'-diphosphate 5'-triphosphate + H+  (cytosol)
   Genes: ETEC_2974

189. guanosine 3'-diphosphate 5'-triphosphate 3'-diphosphatase, EC 3.1.7.2
   Guanosine 3'-diphosphate 5'-triphosphate + H2O → GTP + Diphosphate  (cytosol)
   Genes: ETEC_3891

190. guanosine-5'-triphosphate,3'-diphosphate diphosphatase, EC 3.6.1.11, 3.6.1.40
   Guanosine 3'-diphosphate 5'-triphosphate + H2O → H+ + Phosphate + Guanosine 3',5'-bis(diphosphate)  (cytosol)
   Genes: ETEC_4061

191. hydroxyethylthiazole kinase, EC 2.7.1.50
   4-Methyl-5-(2-hydroxyethyl)-thiazole + ATP → 4-Methyl-5-(2-phosphoethyl)-thiazole + ADP + H+  (cytosol)
   Genes: ETEC_2243

192. hydroxymethylpyrimidine kinase (ATP), EC 2.7.1.49
   4-Amino-5-hydroxymethyl-2-methylpyrimidine + ATP → 4-Amino-2-methyl-5-phosphomethylpyrimidine + ADP + H+  (cytosol)
   Genes: ETEC_2242 or ETEC_2531

193. isochorismate synthase, EC 5.4.4.2
   chorismate ⇌ Isochorismate  (cytosol)
   Genes: ETEC_2400

194. isochorismatase, EC 3.3.2.1
   H2O + Isochorismate → 2,3-Dihydro-2,3-dihydroxybenzoate + Pyruvate  (cytosol)
   Genes: ETEC_0625

195. Lipoate-ATP adenylate transferase, EC 2.7.7.63, 6.3.1.20
   ATP + Lipoate → lipoyl-AMP + Diphosphate  (cytosol)
   Genes: ETEC_4741

196. Lipoyl-adenylate protein ligase
   lipoyl-AMP → AMP + lipoate (protein bound)  (cytosol)
   Genes: ETEC_4741

197. Lipoyl(octanoyl) transferase
   H+ + Octanoyl-ACP (n-C8:0ACP) → acyl carrier protein + octanoate (protein bound)  (cytosol)
   Genes: ETEC_0658

198. Malonyl-CoA methyltransferase
   S-Adenosyl-L-methionine + Malonyl-CoA → S-Adenosyl-L-homocysteine + malonyl-CoA methyl ester  (cytosol)
   Genes: ETEC_0842

199. 3-Oxo-glutaryl-[ACP] methyl ester synthase
   H+ + Malonyl-[acyl-carrier protein] + malonyl-CoA methyl ester → CO2 + Coenzyme A + 3-Oxo-glutaryl-[acyl-carrier protein] methyl ester  (cytosol)
   Genes: ETEC_1156

200. 3-Oxo-glutaryl-[ACP] methyl ester reductase
   H+ + Nicotinamide adenine dinucleotide phosphate - reduced + 3-Oxo-glutaryl-[acyl-carrier protein] methyl ester → 3-Hydroxyglutaryl-[acyl-carrier protein] methyl ester + Nicotinamide adenine dinucleotide phosphate  (cytosol)
   Genes: ETEC_1158

201. 3-Oxo-glutaryl-[ACP] methyl ester dehydratase, EC 4.2.1.59
   3-Hydroxyglutaryl-[acyl-carrier protein] methyl ester → Enoylglutaryl-[acyl-carrier protein] methyl ester + H2O  (cytosol)
   Genes: ETEC_0175

202. Enoylglutaryl-[ACP] methyl ester reductase, EC 1.3.1.10
   Enoylglutaryl-[acyl-carrier protein] methyl ester + H+ + Nicotinamide adenine dinucleotide phosphate - reduced → Glutaryl-[acyl-carrier protein] methyl ester + Nicotinamide adenine dinucleotide phosphate  (cytosol)
   Genes: ETEC_1392

203. 3-Oxo-pimeloyl-[ACP] methyl ester synthase
   Glutaryl-[acyl-carrier protein] methyl ester + H+ + Malonyl-[acyl-carrier protein] → acyl carrier protein + CO2 + 3-Oxo-pimeloyl-[acyl-carrier protein] methyl ester  (cytosol)
   Genes: ETEC_2459

204. 3-Oxo-pimeloyl-[ACP] methyl ester reductase
   H+ + Nicotinamide adenine dinucleotide phosphate - reduced + 3-Oxo-pimeloyl-[acyl-carrier protein] methyl ester → 3-Hydroxypimeloyl-[acyl-carrier protein] methyl ester + Nicotinamide adenine dinucleotide phosphate  (cytosol)
   Genes: ETEC_1158

205. 3-Oxo-pimeloyl-[ACP] methyl ester dehydratase, EC 4.2.1.59
   3-Hydroxypimeloyl-[acyl-carrier protein] methyl ester → Enoylpimeloyl-[acyl-carrier protein] methyl ester + H2O  (cytosol)
   Genes: ETEC_0175

206. Enoylpimeloyl-[ACP] methyl ester reductase, EC 1.3.1.10
   Enoylpimeloyl-[acyl-carrier protein] methyl ester + H+ + Nicotinamide adenine dinucleotide phosphate - reduced → Nicotinamide adenine dinucleotide phosphate + Pimeloyl-[acyl-carrier protein] methyl ester  (cytosol)
   Genes: ETEC_1392

207. Pimeloyl-[ACP] methyl ester esterase, EC 3.1.1.85
   H2O + Pimeloyl-[acyl-carrier protein] methyl ester → Methanol + Pimeloyl-[acyl-carrier protein]  (cytosol)
   Genes: ETEC_3662

208. 3-methyl-2-oxobutanoate hydroxymethyltransferase, EC 2.1.2.11
   3-Methyl-2-oxobutanoate + H2O + 5,10-Methylenetetrahydrofolate → 2-Dehydropantoate + 5,6,7,8-Tetrahydrofolate  (cytosol)
   Genes: ETEC_0130

209. 2-dehydropantoate 2-reductase, EC 1.1.1.169
   2-Dehydropantoate + H+ + Nicotinamide adenine dinucleotide phosphate - reduced → Nicotinamide adenine dinucleotide phosphate + (R)-Pantoate  (cytosol)
   Genes: ETEC_0478 or ETEC_4057

210. NAD diphosphatase, EC 3.6.1.22, 3.6.1.9
   H2O + Nicotinamide adenine dinucleotide → AMP + 2 H+ + NMN  (cytosol)
   Genes: ETEC_4256 or ETEC_2524

211. nicotinamide-nucleotide adenylyltransferase, EC 2.7.7.1, 2.7.7.18
   ATP + H+ + NMN → Nicotinamide adenine dinucleotide + Diphosphate  (cytosol)
   Genes: ETEC_4745 or ETEC_0667

212. nicotinamide-nucleotide amidase, EC 3.5.1.42
   H2O + NMN → Ammonium + Nicotinate D-ribonucleotide  (cytosol)

213. NMN nucleosidase, EC 3.2.2.14
   H2O + NMN → H+ + Nicotinamide + alpha-D-Ribose 5-phosphate  (cytosol)

214. nicotinamidase, EC 3.5.1.19
   H2O + Nicotinamide → Nicotinate + Ammonium  (cytosol)
   Genes: ETEC_1800

215. NAD kinase, EC 2.7.1.23
   ATP + Nicotinamide adenine dinucleotide → ADP + H+ + Nicotinamide adenine dinucleotide phosphate  (cytosol)
   Genes: ETEC_2821

216. NAD nucleosidase, EC 3.2.2.5, 3.2.2.6, 3.5.1.-
   H2O + Nicotinamide adenine dinucleotide → ADPribose + H+ + Nicotinamide  (cytosol)

217. NADP phosphatase, EC 3.1.3.-, 3.1.3.1, 3.1.3.2
   H2O + Nicotinamide adenine dinucleotide phosphate → Nicotinamide adenine dinucleotide + Phosphate  (cytosol)

218. NAD synthase (nh3), EC 6.3.1.5, 6.3.5.1
   ATP + Deamino-NAD+ + Ammonium → AMP + H+ + Nicotinamide adenine dinucleotide + Diphosphate  (cytosol)
   Genes: ETEC_1772

219. Octanoate non-lipoylated apo domain ligase
   ATP + H+ + octanoate (n-C8:0) → AMP + octanoate (protein bound) + Diphosphate  (cytosol)
   Genes: ETEC_4741

220. thiamine kinase, EC 2.7.1.89
   ATP + Thiamin → ADP + H+ + Thiamin monophosphate  (cytosol)
   Genes: ETEC_1171

221. tyrosine lyase, EC 4.1.99.19
   S-Adenosyl-L-methionine + Nicotinamide adenine dinucleotide phosphate - reduced + L-Tyrosine → p-Cresol + 5'-Deoxyadenosine + dehydroglycine + H+ + L-Methionine + Nicotinamide adenine dinucleotide phosphate  (cytosol)
   Genes: ETEC_4250

222. Biotin sulfoxide reductase
   d-biotin d-sulfoxide + H+ + Nicotinamide adenine dinucleotide - reduced → Biotin + H2O + Nicotinamide adenine dinucleotide  (cytosol)
   Genes: ETEC_3795

223. nmn hydrolysis, EC 3.1.3.-, 3.1.3.5
   H2O + NMN → Phosphate + N-Ribosylnicotinamide  (extracellular space)
   Genes: ETEC_2958

224. ribosylnicotinamide kinase, EC 2.7.1.22
   ATP + N-Ribosylnicotinamide → ADP + H+ + NMN  (cytosol)
   Genes: ETEC_4745

225. Biotin sulfoxide reductase, EC 1.-.-.-
   d-biotin d-sulfoxide + H+ + Nicotinamide adenine dinucleotide phosphate - reduced → Biotin + H2O + Nicotinamide adenine dinucleotide phosphate  (cytosol)
   Genes: ETEC_3795

226. S-adenosylmethione:2-demethylmenaquinone methyltransferase
   2-Demethylmenaquinone 8 + S-Adenosyl-L-methionine → S-Adenosyl-L-homocysteine + H+ + Menaquinone 8  (cytosol)
   Genes: ETEC_4110

227. L-aspartate oxidase
   L-Aspartate + Menaquinone 8 → H+ + Iminoaspartate + Menaquinol 8  (cytosol)
   Genes: ETEC_2787